One subsystem of AGORA2 Acinetobacter calcoaceticus NIPH 13, a genome-scale metabolic model of Acinetobacter calcoaceticus NIPH 13, version 2.01: 19 reactions and 18 genes.

- ATP + 2-deoxy-D-ribose -> 2-deoxy-D-ribose 5-phosphate(2-) + ADP + proton in the cytosol. Deoxyribokinase (EC 2.7.1.15), encoded by F997_RS14535.
- 2-Deoxy-D-ribose 1-phosphate <-> 2-deoxy-D-ribose 5-phosphate(2-) in the cytosol. 2-Deoxy-D-Ribose 1-Phosphate 1, 5-Phosphomutase Ec:5.4.2.7, encoded by F997_RS17020.
- Sedoheptulose 1,7-bisphosphate <-> Dihydroxyacetone phosphate + D-Erythrose 4-phosphate in the cytosol. Sedoheptulose 1,7-bisphosphate D-glyceraldehyde-3-phosphate-lyase (EC 4.1.2.13), encoded by F997_RS12435.
- Glyceraldehyde 3-phosphate + Sedoheptulose 7-phosphate <-> D-Erythrose 4-phosphate + D-Fructose 6-phosphate in the cytosol. Transaldolase (EC 2.2.1.2), encoded by 1217654.3.3034_41.peg.
- D-Erythrose 4-phosphate + D-xylulose 5-phosphate(2-) <-> D-Fructose 6-phosphate + Glyceraldehyde 3-phosphate in the cytosol. Transketolase (EC 2.2.1.1), encoded by 1217654.3.2438_42.peg.
- 2-Dehydro-3-deoxy-D-gluconate 6-phosphate <-> Glyceraldehyde 3-phosphate + Pyruvate in the cytosol. 2-dehydro-3-deoxy-D-gluconate-6-phosphate (EC 4.1.2.14), encoded by 1217654.3.1301_1.peg.
- proton + Thiamine diphosphate + D-xylulose 5-phosphate(2-) <-> alpha,beta-Dihydroxyethyl-ThDP + Glyceraldehyde 3-phosphate in the cytosol. D-xylulose-5-phosphate:thiamin diphosphate glycolaldehydetransferase, encoded by dxs [WP_004639565.1].
- alpha-D-Ribose 5-phosphate + D-xylulose 5-phosphate(2-) <-> Glyceraldehyde 3-phosphate + Sedoheptulose 7-phosphate in the cytosol. Transketolase (EC 2.2.1.1), encoded by 1217654.3.2438_42.peg.
- D-glucose [periplasm] + Water [periplasm] + Ubiquinone-8 [cytosol] -> D-gluconate [periplasm] + proton [periplasm] + Ubiquinol-8 [cytosol]. Glucose dehydrogenase (ubiquinone-8 as acceptor), periplasmatic, no gene assigned.
- ATP + D-gluconate -> 6-Phospho-D-gluconate + ADP + proton in the cytosol. gluconokinase (EC 2.7.1.12), encoded by F997_RS06645 or F997_RS06645.
- 6-Phospho-D-gluconate -> 2-Dehydro-3-deoxy-D-gluconate 6-phosphate + Water in the cytosol. 6-phosphogluconate dehydratase (EC 4.2.1.12), encoded by 1217654.3.1300_2.peg.
- beta D-glucose + Menaquinone 8 <-> Gluconolactone + Menaquinol 8 in the cytosol. beta-D-Glucose:quinone 1-oxoreductase (menaquinone), encoded by 1217654.3.165_17.peg.
- beta D-glucose + Ubiquinone-8 -> Gluconolactone + Ubiquinol-8 in the cytosol. beta-D-Glucose:quinone 1-oxoreductase (ubiquinone), irreversible, encoded by 1217654.3.165_17.peg.
- alpha-D-Ribose 1-phosphate <-> alpha-D-Ribose 5-phosphate in the cytosol. Phosphopentomutase (EC 5.4.2.-, 5.4.2.2, 5.4.2.7), encoded by F997_RS17020.
- ATP + alpha-D-Ribose 5-phosphate <-> AMP + proton + 5-Phospho-alpha-D-ribose 1-diphosphate in the cytosol. Phosphoribosylpyrophosphate Synthetase (EC 2.7.6.1), encoded by DY143_RS02220 [WP_003653329.1] or F997_RS08200 or F997_RS13655.
- alpha-D-Ribose 5-phosphate <-> D-ribulose 5-phosphate(2-) in the cytosol. Ribose-5-Phosphate Isomerase (EC 5.3.1.6), encoded by 1217654.3.2885_39.peg.
- D-ribulose 5-phosphate(2-) <-> D-xylulose 5-phosphate(2-) in the cytosol. Ribulose 5-Phosphate 3-Epimerase (EC 5.1.3.1), encoded by F997_RS07435 or rpe [WP_003655878.1].
- ATP + D-ribose -> ADP + proton + alpha-D-Ribose 5-phosphate in the cytosol. Ribokinase (EC 2.7.1.15), encoded by F997_RS14535.
- ATP + D-ribulose -> ADP + proton + D-ribulose 5-phosphate(2-) in the cytosol. D-Ribulokinase (EC 2.7.1.47), encoded by WP_004643241.1 or F997_RS15425.

Genes: F997_RS14535, 1217654.3.1301_1.peg, 1217654.3.1300_2.peg, F997_RS12435, F997_RS06645, 1217654.3.165_17.peg, F997_RS17020, DY143_RS02220, F997_RS08200, F997_RS13655, WP_004643241.1, F997_RS15425, F997_RS07435, rpe, 1217654.3.2885_39.peg, 1217654.3.3034_41.peg, dxs, 1217654.3.2438_42.peg

Subsystem: Pentose phosphate pathway